One subsystem of BPE_RA9 (Devlin-Moyer/macaw), a genome-scale metabolic model of an organism or community that the file does not name: 3 reactions and 7 genes.

reaction | equation | compartment | EC | gene rule | PMID
acetyl-CoA acetyltransferase;acetyl-CoA C-acetyltransferase;acetoacetyl-CoA beta-ketothiolase;acetoacetyl-CoA thiolase | 2 acetyl-CoA ⇌ acetoacetyl-CoA + coenzyme A | system | 2.3.1.9 | BP0422 or BP0447 or BP2059 | -
acetate kinase | acetate + ATP ⇌ acetyl phosphate + ADP | system | 2.7.2.1 | BP0702 or BP1003 | -
butyryl-CoA dehydrogenase;butanoyl-CoA dehydrogenase | crotonyl-CoA + ETF-Reduced → butanoyl-CoA + ETF-Oxidized + H+ | system | 1.3.8.1 | BP0310 or BP0634 | 13130521, 13319294, 13130522, 7601336

Genes: BP0422, BP0447, BP2059, BP0702, BP1003, BP0310, BP0634

Subsystem: L-lysine fermentation to acetate and butanoate